One subsystem of Sediminibacterium (asaldivar93/cobra), a genome-scale metabolic model of an organism or community that the file does not name: 122 reactions and 275 genes.
The model file names no subsystems; reactions are grouped by the subsystem or pathway that their identifiers have in BiGG, VMH, KEGG or MetaCyc, so a group may be only a fragment of its pathway.

1. _RXN_16650_Seum
   C6 [cytosol] ⇌ CPD-17927 [periplasm] + Di trans poly cis Undecaprenyl diphosphate [periplasm]
   Genes: EG10748 or EG10605 or G7322 or G7668

2. _1852_RXN_Seum
   Ubiquinone [intramembrane] + 2 Hydroxidodioxidosulfidosulfate(1-) [cytosol] → Tetrathionate [cytosol] + Ubiquinol [intramembrane]
   Genes: G-9553 or G-9552

3. _DIHYDROOROTATE_DEHYDROGENASE_RXN_Seum
   (S)-Dihydroorotate [cytosol] + Ubiquinone [intramembrane] ⇌ Ubiquinol [intramembrane] + Orotate [cytosol]
   Genes: EG10807 or AT5G23300

4. _L_LACTDEHYDROGFMN_RXN_Seum
   L-Lactate [cytosol] + Ubiquinone [intramembrane] → Ubiquinol [intramembrane] + Pyruvate [cytosol]
   Genes: EG11963

5. _EX_PYRUVATE_Seum
   PYRUVATE [extracellular] ⇌ Pyruvate [cytosol]

6. _RXN_20917_Seum
   D-Lactate [cytosol] + Ubiquinone [intramembrane] → Ubiquinol [intramembrane] + Pyruvate [cytosol]

7. _RXN0_6373_Seum
   D-Glucose [cytosol] + Ubiquinone [intramembrane] ⇌ Ubiquinol [intramembrane] + D Glucono 1 5 lactone [cytosol]
   Genes: EG10369

8. _RXN66_550_Seum
   Ubiquinone [intramembrane] + ETF-Reduced [cytosol] ⇌ Ubiquinol [intramembrane] + ETF-Oxidized [cytosol] + PROTON cy [cytosol]
   Genes: HS10326

9. _RXN_9558_Seum
   NADH [cytosol] + PROTON cy [cytosol] + a ( 2-trans-11-cis)-octadeca-2,11-dienoyl-[acyl-carrier protein] [cytosol] ⇌ Cis-octadec-11-enoyl-[acyl-carrier protein] (n-C18:1) [periplasm] + NAD+ [cytosol]
   Genes: EG11528

10. _NICOTINATE_DEHYDROGENASE_RXN_Seum
   Nicotinate [cytosol] + 2 Cytochromes-C-Oxidized [periplasm] + H2O [cytosol] ⇌ 6-Hydroxynicotinate [cytosol] + 2 PROTON cy [cytosol] + 2 a reduced c-type cytochrome [periplasm]
   Genes: G1G01-4212 or G1G01-4213

11. _CYTOCHROME_C_OXIDASE_RXN_Seum
   8 PROTON cy [cytosol] + O2 [cytosol] + 4 a reduced c-type cytochrome [periplasm] → 4 PROTON pe [periplasm] + 2 H2O [cytosol] + 4 Cytochromes-C-Oxidized [periplasm]
   Genes: G-80517 or G-80518 or G-80513 or G-80514 or G-80515 or G-80516 or AT4G37830 or AT2G47380 or AT3G15640 or AT1G80230 or ATMG00730 or ATMG00160 or ATMG01360 or Q0045 or Q0250 or Q0275 or YGL187C or YNL052W or YHR051W or YMR256C or YLR395C or YDL067C or YLR038C or YGL191W or BSU14920 or BSU14910 or BSU14900 or BSU14890 or HS00026 or HS00027 or HS00028 or HS05494 or HS11312 or HS06090 or HS03462 or HS05010 or HS09158 or HS03606 or HS05498 or HS05077 or HS11040 or HS08711 or G-12464 or G-12465 or G-12466

12. _RXN_2861_Seum
   2 Cytochromes-C-Oxidized [periplasm] + Methanol [periplasm] → 2 a reduced c-type cytochrome [periplasm] + Formaldehyde [cytosol] + 2 PROTON cy [cytosol]
   Genes: G-2982 or G-2981 or G-2984 or G-2983 or G-2988 or G-2987

13. _METHANE_MONOOXYGENASE_RXN_Seum
   Methane [periplasm] + NADH [cytosol] + O2 [cytosol] + PROTON cy [cytosol] → Methanol [cytosol] + NAD+ [cytosol] + H2O [cytosol]
   Genes: G-2923 or G-2922 or G-2921 or G-2924 or G-2925 or G-2926 or G-2932 or G-2931 or G-2930 or G-2929 or G-2928 or G-2927 Closed in the default model.

14. _RXN_19739_Seum
   3'-phosphoadenosine 5'-{3-[(3R)-4-({3-[(2-{[(2E)-4-carboxybut-2-enoyl]sulfanyl}ethyl)amino]-3-oxopropyl}amino)-3-hydroxy-2,2-dimethyl-4-oxobutyl] dihydrogen diphosphate} [cytosol] + PROTON cy [cytosol] + Sodium [cytosol] → CO2 [cytosol] + Crotonoyl-CoA [cytosol] + Sodium [periplasm]
   Genes: G-637 or G-636 or G-635 or G-634

15. _NADH_DEHYDROG_A_RXN_Seum
   Ubiquinone [intramembrane] + NADH [cytosol] + 5 PROTON cy [cytosol] ⇌ NAD+ [cytosol] + Ubiquinol [intramembrane] + 4 PROTON pe [periplasm]
   Genes: AT4G20150 or AT2G31490 or AT2G27730 or AT2G42310 or AT3G57785 or AT5G63510 or AT3G48680 or AT1G47260 or AT5G66510 or AT3G47930 or ATMG00516 or ATMG01120 or ATMG00665 or ATMG00513 or ATMG00060 or ATMG00510 or AT1G49140 or ATMG00070 or AT5G52840 or AT3G08610 or AT2G47690 or AT4G16450 or AT2G02050 or AT3G12260 or AT3G03100 or AT2G33220 or AT5G67590 or AT5G11770 or AT1G79010 or AT4G02580 or AT2G20360 or AT5G08530 or AT5G37510 or SYNPCC7942_1743 or SYNPCC7942_1344 or SYNPCC7942_1182 or SYNPCC7942_1181 or SYNPCC7942_1982 or SYNPCC7942_2234 or SYNPCC7942_0413 or SYNPCC7942_1345 or SYNPCC7942_1346 or SYNPCC7942_1180 or SYNPCC7942_1415 or SYNPCC7942_1343 or SYNPCC7942_1976 or SYNPCC7942_1977 or SYNPCC7942_2092 or SYNPCC7942_2091 or SYNPCC7942_2093 or SYNPCC7942_2094 or HS08459 or HS11253 or HS09641 or HS03332 or HS03864 or HS07258 or HS09799 or HS09048 or G66-32694 or HS08339 or HS00422 or HS00036 or HS00035 or HS00034 or HS00033 or HS00032 or HS00031 or HS00030 or HS00112 or HS05364 or HS03370 or HS16402 or HS05385 or HS06589 or HS04297 or HS09632 or HS00037 or HS05206 or G66-33023 or HS10204 or HS05539 or HS04875 or HS14193 or HS06786 or HS07466 or HS09335 or HS01908 or HS09208 or HS06175 or HS00843 or HS04271 or HS01679 or HS09306 or HS03223 or HS07729 or EG12083 or EG12084 or EG12086 or EG11774 or EG12087 or EG12089 or EG12093 or EG11773 or EG12092 or EG12091 or EG12090 or EG12088 or EG12082

16. _ATP_cy_syn_Seum
   ADP [cytosol] + Phosphate [cytosol] + 4 PROTON pe [periplasm] → ATP [cytosol] + H2O [cytosol] + 3 PROTON cy [cytosol]

17. _TRANS_RXN0_226_Seum
   PROTON pe [periplasm] + N-(N-acetyl-4-O-(2-(acetylamino)-2-deoxy-beta-D-glucopyranosyl)-1,6-anhydro-beta-muramoyl)-L-alanyl-D-gamma-glutamyl-(6R)-6-carboxy-L-lysyl-D-alanine [periplasm] ⇌ PROTON cy [cytosol] + N-(N-acetyl-4-O-(2-(acetylamino)-2-deoxy-beta-D-glucopyranosyl)-1,6-anhydro-beta-muramoyl)-L-alanyl-D-gamma-glutamyl-(6R)-6-carboxy-L-lysyl-D-alanine [cytosol]
   Genes: EG12183

18. _EX_Pi_Seum
   PROTON pe [periplasm] + Phosphate [extracellular] → PROTON cy [cytosol] + Phosphate [cytosol]

19. _EX_FE_2_Seum
   Fe2+ [extracellular] + PROTON pe [periplasm] → Fe2+ [cytosol] + PROTON cy [cytosol]

20. _EX_NA__Seum
   Sodium [extracellular] + PROTON pe [periplasm] → Sodium [cytosol] + PROTON cy [cytosol]

21. _EX_MG_2_Seum
   Magnesium [extracellular] + PROTON pe [periplasm] → Magnesium [cytosol] + PROTON cy [cytosol]

22. _EX_CO_2_Seum
   Co2+ [extracellular] + PROTON pe [periplasm] → Co2+ [cytosol] + PROTON cy [cytosol]

23. _EX_CL__Seum
   Chloride [extracellular] + PROTON pe [periplasm] → Chloride [cytosol] + PROTON cy [cytosol]

24. _SULFITE_DEHYDROGENASE_RXN_Seum
   2 Cytochromes-C-Oxidized [periplasm] + Sulfite [cytosol] + H2O [cytosol] → 2 a reduced c-type cytochrome [periplasm] + 2 PROTON cy [cytosol] + Sulfate [cytosol]
   Genes: G-9518 or G-9517

25. _HAONITRO_RXN_Seum
   Hydroxylamine [cytosol] + H2O [cytosol] + 4 Cytochromes-C-Oxidized [periplasm] → 4 a reduced c-type cytochrome [periplasm] + 5 PROTON cy [cytosol] + Nitrite [cytosol]
   Genes: G-17991 or G-3842 or G-3841 or G-15259 or G-15258 or G-2864

26. _TRANS_RXN0_239_Seum
   Nitrate [periplasm] + Nitrite [cytosol] ⇌ Nitrate [cytosol] + Nitrite [periplasm]
   Genes: EG10642 or EG12153

27. _RXN_11236_Seum
   Nitrate [cytosol] + Ubiquinol [intramembrane] → Ubiquinone [intramembrane] + Nitrite [cytosol] + H2O [cytosol]
   Genes: G-252 or G-251 or G-10240 Closed in the default model.

28. _11022_RXN_Seum
   2 Cytochromes-C-Oxidized [periplasm] + Ubiquinol [intramembrane] → Ubiquinone [intramembrane] + 2 a reduced c-type cytochrome [periplasm] + 4 PROTON pe [periplasm]
   Genes: GQT-5779 or GQT-5777 or GQT-5778 or GQT-5776 or AT3G02090 or AT1G51980 or AT5G13430 or AT3G27240 or ATMG00220 or G-15262 or G3O-31243 or HS00029 or HS11349 or HS09867 or HS00277 or HS06753 or HS10708 or HS08128 or HS09077 or HS15855 or HS05111

29. _EX_CH4_Seum
   Methane [extracellular] ⇌ Methane [periplasm]

30. _RXN_12219_Seum
   Methane [periplasm] + Ubiquinol [intramembrane] + O2 [cytosol] → Ubiquinone [intramembrane] + Methanol [periplasm] + H2O [periplasm]
   Genes: G-2941 or G-2943 or G-2945 Closed in the default model.

31. _EX_METOH_1_Seum
   Methanol [periplasm] → Methanol [cytosol] Closed in the default model.

32. _EX_METOH_Seum
   Methanol [extracellular] → Methanol [periplasm] Closed in the default model.

33. _EX_O2_Seum
   O2 [extracellular] ⇌ O2 [cytosol]

34. _EX_NO3_1_Seum
   Nitrate [extracellular] ⇌ Nitrate [periplasm]

35. _EX_NO3_Seum
   Nitrate [periplasm] + ATP [cytosol] + H2O [cytosol] → Nitrate [cytosol] + ADP [cytosol] + Phosphate [cytosol] + PROTON cy [cytosol]

36. _EX_SO4_Seum
   Sulfate [extracellular] + ATP [cytosol] + H2O [cytosol] → Sulfate [cytosol] + ADP [cytosol] + Phosphate [cytosol] + PROTON cy [cytosol]

37. _DALA_Seum
   D-Alanine [periplasm] ⇌ D-Alanine [cytosol]

38. _starch_Seum
   cyclodextrin [extracellular] ⇌ cyclodextrin [cytosol]

39. _TRANS_RXN_161_Seum
   Hpr-pi-phospho-L-histidines [cytosol] + Galactitol [periplasm] → Galactitol 1-phosphate [cytosol] + Hpr-Histidine [cytosol]
   Genes: EG12414 or EG12415 or EG12416

40. _RXN_18028_Seum
   Teichoic-P-Gro-Glc [cytosol] + ATP [cytosol] + H2O [cytosol] → Teichoic-P-Gro-Glc [periplasm] + ADP [cytosol] + Phosphate [cytosol] + PROTON cy [cytosol]
   Genes: BSU35710 or BSU35700

41. _63216_RXN_Seum
   1-Phosphatidyl-2-O-D-Ala-Glycerol [periplasm] + Teichoic-P-Gro-Glc [periplasm] ⇌ 4-O-[{2-D-alanyl-(2R)-glycerophospho}n-((2R)-glycerylphospho)]-N-acetyl-beta-D-mannosaminyl-(1->4)-N-acetyl-alpha-D-glucosaminyl-diphospho-ditrans,octacis-undecaprenol [periplasm] + 1,2-diacyl-sn-glycero-3-phospho-(1'-sn-glycerol) [cytosol]
   Genes: BSU38510

42. _TEICHOICSYN8_RXN_Seum
   C6 [cytosol] + 4-O-[{2-D-alanyl-(2R)-glycerophospho}n-((2R)-glycerylphospho)]-N-acetyl-beta-D-mannosaminyl-(1->4)-N-acetyl-alpha-D-glucosaminyl-diphospho-ditrans,octacis-undecaprenol [periplasm] + H2O [periplasm] → (2Z,6Z,10Z,14Z,18Z,22Z,26Z,30Z,34E,38E)-3,7,11,15,19,23,27,31,35,39,43-undecamethyltetratetraconta-2,6,10,14,18,22,26,30,34,38,42-undecaen-1-yl phosphate [cytosol] + Gro-P-Teichoic-peptidoglycan [periplasm] + 2 PROTON pe [periplasm] + Di trans poly cis Undecaprenyl diphosphate [periplasm]
   Genes: BSU35840 or BSU35650 or BSU35520

43. _RXN_18013_Seum
   D-Ala-DltC [cytosol] + 1,2-diacyl-sn-glycero-3-phospho-(1'-sn-glycerol) [cytosol] → 1-Phosphatidyl-2-O-D-Ala-Glycerol [periplasm] + D-alanine-carrier-protein [cytosol]
   Genes: G-44675 or BSU38530 or G-44692 or G-44722

44. _RXN1G_474_Seum
   ATP [cytosol] + CPD1G-1354 [cytosol] + H2O [cytosol] → ADP [cytosol] + CPD1G-1354 [periplasm] + Phosphate [cytosol] + PROTON cy [cytosol]
   Genes: G185E-5445

45. _RXN1G_473_Seum
   ATP [cytosol] + CPD1G-1353 [cytosol] + H2O [cytosol] → ADP [cytosol] + CPD1G-1353 [periplasm] + Phosphate [cytosol] + PROTON cy [cytosol]
   Genes: G185E-5445

46. _RXN1G_472_Seum
   ATP [cytosol] + CPD1G-1346 [cytosol] + H2O [cytosol] → ADP [cytosol] + CPD1G-1346 [periplasm] + Phosphate [cytosol] + PROTON cy [cytosol]
   Genes: G185E-5445

47. _RXN1G_470_Seum
   ATP [cytosol] + CPD1G-1345 [cytosol] + H2O [cytosol] → ADP [cytosol] + CPD1G-1345 [periplasm] + Phosphate [cytosol] + PROTON cy [cytosol]
   Genes: G185E-5445

48. _RXN1G_137_Seum
   ATP [cytosol] + CPD1G-1344 [cytosol] + H2O [cytosol] → ADP [cytosol] + CPD1G-1344 [periplasm] + Phosphate [cytosol] + PROTON cy [cytosol]
   Genes: G185E-5445

49. _EX_L_ALPHA_ALANINE_Seum
   L-ALPHA-ALANINE [extracellular] ⇌ L-Alanine [cytosol]

50. _EX_ARG_Seum
   ARG [extracellular] ⇌ L-Arginine [cytosol]

51. _EX_ASN_Seum
   ASN [extracellular] ⇌ L-Asparagine [cytosol]

52. _EX_L_ASPARTATE_Seum
   L-ASPARTATE [extracellular] ⇌ 1-deoxy-1-(N6-lysino)-D-fructose [cytosol]

53. _EX_CYS_Seum
   CYS [extracellular] ⇌ L-Cysteine [cytosol]

54. _EX_GLT_Seum
   GLT [extracellular] ⇌ L-Glutamate [cytosol]

55. _EX_GLN_Seum
   GLN [extracellular] ⇌ L-Glutamine [cytosol]

56. _EX_HIS_Seum
   HIS [extracellular] ⇌ L-Histidine [cytosol]

57. _EX_GLY_Seum
   GLY [extracellular] ⇌ Glycine [cytosol]

58. _GLY_Seum
   Glycine [cytosol] ⇌ Glycine [periplasm]

59. _EX_ILE_Seum
   ILE [extracellular] ⇌ L-Isoleucine [cytosol]

60. _EX_LEU_Seum
   LEU [extracellular] ⇌ L-Leucine [cytosol]

61. _EX_LYS_Seum
   LYS [extracellular] ⇌ L-Lysine [cytosol]

62. _EX_PHE_Seum
   PHE [extracellular] ⇌ L-Phenylalanine [cytosol]

63. _EX_PRO_Seum
   PRO [extracellular] ⇌ L-Proline [cytosol]

64. _EX_SER_Seum
   SER [extracellular] ⇌ L-Serine [cytosol]

65. _EX_THR_Seum
   THR [extracellular] ⇌ L-Threonine [cytosol]

66. _EX_TRP_Seum
   TRP [extracellular] ⇌ L-Tryptophan [cytosol]

67. _EX_TYR_Seum
   TYR [extracellular] ⇌ L-Tyrosine [cytosol]

68. _EX_VAL_Seum
   VAL [extracellular] ⇌ L-Valine [cytosol]

69. _EX_RIBOSE_5P_Seum
   RIBOSE-5P [extracellular] ⇌ D-Ribose 5-phosphate [cytosol]

70. _EX_FRUCTOSE_16_DIPHOSPHATE_Seum
   FRUCTOSE-16-DIPHOSPHATE [extracellular] ⇌ 1,6-di-O-phosphono-beta-D-fructofuranose [cytosol]

71. _EX_FRUCTOSE_6P_Seum
   FRUCTOSE-6P [extracellular] ⇌ Beta-D-Fructose 6-phosphate [cytosol]

72. _EX_GAP_Seum
   GAP [extracellular] ⇌ Glyceraldehyde 3-phosphate [cytosol]

73. _EX_CPD_2961_Seum
   CPD-2961 [extracellular] ⇌ 6-Phospho-D-gluconate [cytosol]

74. _EX_2_KETO_3_DEOXY_6_P_GLUCONATE_Seum
   2-KETO-3-DEOXY-6-P-GLUCONATE [extracellular] ⇌ 2-Dehydro-3-deoxy-D-gluconate 6-phosphate [cytosol]

75. _EX_G3P_Seum
   G3P [extracellular] ⇌ 3-Phospho-D-glycerate [cytosol]

76. _EX_PHOSPHO_ENOL_PYRUVATE_Seum
   PHOSPHO-ENOL-PYRUVATE [extracellular] ⇌ Phosphoenolpyruvate [cytosol]

77. _EX_ACETYL_COA_Seum
   ACETYL-COA [extracellular] ⇌ Acetyl-CoA [cytosol]

78. _EX_SUC_Seum
   SUC [extracellular] ⇌ Succinate [cytosol]

79. _R601_RXN_Seum
   Fumarate [cytosol] + Menaquinol [intramembrane] ⇌ Menaquinone [intramembrane] + Succinate [cytosol]
   Genes: EG10330 or EG10331 or EG10332 or EG10333 or HP0193 or HP0192 or HP0191

80. _RXNI_3_Seum
   L-Malate [cytosol] + Menaquinone [intramembrane] → Menaquinol [intramembrane] + Oxaloacetate [cytosol]
   Genes: HP0086

81. _EX_Menaquinols_Seum
   Menaquinols [extracellular] ⇌ Menaquinol [intramembrane]

82. _RXN0_6259_Seum
   3 Menaquinone [intramembrane] + Protoporphyrinogen IX [cytosol] → Protoporphyrin [cytosol] + 3 Menaquinol [intramembrane]
   Genes: EG11485

83. _SUCCINATE_DEHYDROGENASE_UBIQUINONE_RXN_Seum
   Succinate [cytosol] + Ubiquinone [intramembrane] → Ubiquinol [intramembrane] + Fumarate [cytosol]
   Genes: EG10934 or EG10933 or EG10932 or EG10931 or YDR178W or YKL141W or YKL148C or YLL041C or HS04095 or HS01106 or HS07690 or HS07014 or AT5G66760 or AT5G40650 or AT5G09600 or AT4G32210 or AT2G46505 or AT1G47420 or AT1G08480 or AT5G62575 or AT3G47833 or AT2G46390

84. _EX_FUM_Seum
   FUM [extracellular] ⇌ Fumarate [cytosol]

85. _EX_MAL_Seum
   MAL [extracellular] ⇌ L-Malate [cytosol]

86. _MALATE_DEHYDROGENASE_ACCEPTOR_RXN_Seum
   L-Malate [cytosol] + Ubiquinone [intramembrane] → Ubiquinol [intramembrane] + Oxaloacetate [cytosol]
   Genes: EG12069

87. _EX_CIT_Seum
   CIT [extracellular] ⇌ Citrate [cytosol]

88. _EX_GLYCERATE_Seum
   GLYCERATE [extracellular] ⇌ (R)-Glycerate [cytosol]

89. _EX_PPI_Seum
   PPI [extracellular] ⇌ Diphosphate [cytosol]

90. _EX_THIAMINE_PYROPHOSPHATE_Seum
   THIAMINE-PYROPHOSPHATE [extracellular] ⇌ Thiamine diphosphate [cytosol]

91. _EX_RIBOFLAVIN_Seum
   RIBOFLAVIN [extracellular] ⇌ Riboflavin [cytosol]

92. _EX_ADENOSYLCOBALAMIN_Seum
   ADENOSYLCOBALAMIN [extracellular] ⇌ Adenosylcobalamin [cytosol]

93. _EX_Ubiquinols_Seum
   Ubiquinols [extracellular] ⇌ Ubiquinol [intramembrane]

94. _EX_CO_A_Seum
   CO-A [extracellular] ⇌ CoA [cytosol]

95. _EX_FMN_Seum
   FMN [extracellular] ⇌ FMN [cytosol]

96. _EX_10_FORMYL_THF_Seum
   10-FORMYL-THF [extracellular] ⇌ 10-Formyltetrahydrofolate [cytosol]

97. _EX_FAD_Seum
   FAD [extracellular] ⇌ FAD [cytosol]

98. _EX_GLUTATHIONE_Seum
   GLUTATHIONE [extracellular] ⇌ Reduced glutathione [cytosol]

99. _EX_2_OCTAPRENYLPHENOL_Seum
   2-OCTAPRENYLPHENOL [extracellular] ⇌ 2-Octaprenylphenol [cytosol]

100. _EX_METHYLENE_THF_Seum
   METHYLENE-THF [extracellular] ⇌ 5,10-Methylenetetrahydrofolate [cytosol]

101. _EX_PYRIDOXAL_PHOSPHATE_Seum
   PYRIDOXAL_PHOSPHATE [extracellular] ⇌ Pyridoxal 5'-phosphate [cytosol]

102. _EX_S_ADENOSYLMETHIONINE_Seum
   S-ADENOSYLMETHIONINE [extracellular] ⇌ (S)-S-adenosyl-L-methionine [cytosol]

103. _ADOMET_DMK_METHYLTRANSFER_RXN_Seum
   2-Demethylmenaquinol 8 [cytosol] + (S)-S-adenosyl-L-methionine [cytosol] → S-Adenosyl-L-homocysteine [cytosol] + PROTON cy [cytosol] + Menaquinol [intramembrane]
   Genes: EG11473

104. _DHHB_MELTRANSFER_RXN_Seum
   2-Octaprenyl-3-methyl-5-hydroxy-6-methoxy-1,4-benzoquinol [cytosol] + (S)-S-adenosyl-L-methionine [cytosol] → S-Adenosyl-L-homocysteine [cytosol] + Ubiquinol [intramembrane] + PROTON cy [cytosol]

105. _EX_THF_Seum
   THF [extracellular] ⇌ 5,6,7,8-Tetrahydrofolate [cytosol]

106. _EX_PROTOHEME_Seum
   PROTOHEME [extracellular] ⇌ Protoheme [cytosol]

107. _EX_GDP_MANNOSE_Seum
   GDP-MANNOSE [extracellular] ⇌ GDP-D-mannose [cytosol]

108. _EX_Glycogens_Seum
   Glycogens [extracellular] ⇌ Glycogen [cytosol]

109. _EX_SUCROSE_Seum
   SUCROSE [extracellular] ⇌ Sucrose [cytosol]

110. _EX_NITROGEN_MOLECULE_Seum
   NITROGEN-MOLECULE [extracellular] ⇌ Nitrogen [periplasm]

111. _EX_HYDROGEN_MOLECULE_Seum
   HYDROGEN-MOLECULE [extracellular] ⇌ H2 [cytosol]

112. _EX_ETOH_Seum
   ETOH [extracellular] ⇌ Ethanol [cytosol]

113. _EX_PROPIONATE_Seum
   PROPIONATE [extracellular] ⇌ CH3-CH2-COO(-) [cytosol]

114. _EX_PROPANE_1_2_DIOL_Seum
   PROPANE-1-2-DIOL [extracellular] ⇌ (S)-Propane-1,2-diol [cytosol]

115. _EX_CPD_10353_Seum
   CPD-10353 [extracellular] ⇌ R Acetoin [cytosol]

116. _EX_BUTANEDIOL_Seum
   BUTANEDIOL [extracellular] ⇌ (2R,3R)-butane-2,3-diol [cytosol]

117. _EX_FORMATE_Seum
   FORMATE [extracellular] ⇌ Formate [cytosol]

118. _EX_CARBON_DIOXIDE_Seum
   CARBON-DIOXIDE [extracellular] ⇌ CO2 [cytosol]

119. _EX_ACET_Seum
   ACET [extracellular] ⇌ Acetate [cytosol]

120. _EX_CARBON_MONOXIDE_Seum
   CARBON-MONOXIDE [extracellular] ⇌ Carbon monoxide [cytosol]

121. _EX_PUTRESCINE_Seum
   PUTRESCINE [extracellular] ⇌ Putrescine [cytosol]

122. _EX_Poly_Hydroxybutyrate_Seum
   Poly-Hydroxybutyrate [extracellular] ⇌ PHB [cytosol]

Subsystem: Transport